Pentose phosphate pathway in Helicobacter pylori Hp P 4d
Subsystem of AGORA2 Helicobacter pylori Hp P 4d, a genome-scale metabolic model of Helicobacter pylori Hp P 4d, version 2.01. It holds 19 reactions and 16 genes.
Reactions are grouped by the subsystem they have in other AGORA2 strains.

- D-Arabinose <-> D-ribulose in the cytoplasm. arabinose isomerase (EC 5.3.1.3), no gene assigned.
- ATP + D-ribulose <-> ADP + H+ + D-ribulose 5-phosphate(2-) in the cytoplasm. D-ribulokinase (reversible) (EC 2.7.1.16, 2.7.1.47), encoded by WP_000733540.1 or AYS66_RS01620.
- D-ribulose 5-phosphate(2-) <-> D-xylulose 5-phosphate(2-) in the cytoplasm. Ribulose 5-Phosphate 3-Epimerase (EC 5.1.3.1), encoded by WP_000861431.1 or AYS66_RS00770.
- H+ + Thiamine diphosphate + D-xylulose 5-phosphate(2-) <-> alpha,beta-Dihydroxyethyl-ThDP + Glyceraldehyde 3-phosphate in the cytoplasm. D-xylulose-5-phosphate:thiamin diphosphate glycolaldehydetransferase, encoded by WP_001896786.1.
- Glyceraldehyde 3-phosphate + Sedoheptulose 7-phosphate <-> D-Erythrose 4-phosphate + D-Fructose 6-phosphate in the cytoplasm. Transaldolase (EC 2.2.1.2), encoded by 992103.3.94_41.peg.
- Sedoheptulose 1,7-bisphosphate <-> Dihydroxyacetone phosphate + D-Erythrose 4-phosphate in the cytoplasm. Sedoheptulose 1,7-bisphosphate D-glyceraldehyde-3-phosphate-lyase (EC 4.1.2.13), encoded by AYS66_RS01960.
- D-Erythrose 4-phosphate + D-xylulose 5-phosphate(2-) <-> D-Fructose 6-phosphate + Glyceraldehyde 3-phosphate in the cytoplasm. Transketolase (EC 2.2.1.1), encoded by 992103.3.595_42.peg.
- alpha-D-Ribose 5-phosphate + D-xylulose 5-phosphate(2-) <-> Glyceraldehyde 3-phosphate + Sedoheptulose 7-phosphate in the cytoplasm. Transketolase (EC 2.2.1.1), encoded by 992103.3.595_42.peg.
- alpha-D-Ribose 5-phosphate <-> D-ribulose 5-phosphate(2-) in the cytoplasm. Ribose-5-Phosphate Isomerase (EC 5.3.1.6), encoded by 992103.3.792_40.peg.
- beta-D-glucose 6-phosphate + NADP+ <-> 6-phospho-D-glucono-1,5-lactone + H+ + NADPH in the cytoplasm. beta-D-Glucose-6-phosphateNADP+ 1-oxoreductase (EC 1.1.1.49), encoded by 992103.3.1251_46.peg.
- D-Glucose 6-phosphate + NADP+ <-> 6-phospho-D-glucono-1,5-lactone + H+ + NADPH in the cytoplasm. Glucose 6-Phosphate Dehydrogenase (EC 1.1.1.363, 1.1.1.49), encoded by 992103.3.1251_46.peg.
- 6-phospho-D-glucono-1,5-lactone + H2O -> 6-Phospho-D-gluconate + H+ in the cytoplasm. 6-Phosphogluconolactonase (EC 3.1.1.31), encoded by 992103.3.1250_31.peg.
- 6-Phospho-D-gluconate -> 2-Dehydro-3-deoxy-D-gluconate 6-phosphate + H2O in the cytoplasm. 6-phosphogluconate dehydratase (EC 4.2.1.12), encoded by 992103.3.1252_2.peg.
- 2-Dehydro-3-deoxy-D-gluconate 6-phosphate -> Glyceraldehyde 3-phosphate + Pyruvate in the cytoplasm. 2-dehydro-3-deoxy-phosphogluconate aldolase (EC 4.1.2.14), no gene assigned.
- D-glucose [periplasm] + H2O [periplasm] + Ubiquinone-8 [cytoplasm] -> D-gluconate [periplasm] + H+ [periplasm] + Ubiquinol-8 [cytoplasm]. Glucose dehydrogenase (ubiquinone-8 as acceptor), periplasmatic, no gene assigned.
- ATP + D-gluconate -> 6-Phospho-D-gluconate + ADP + H+ in the cytoplasm. gluconokinase (EC 2.7.1.12), no gene assigned.
- alpha-D-Ribose 1-phosphate <-> alpha-D-Ribose 5-phosphate in the cytoplasm. Phosphopentomutase (EC 5.4.2.-, 5.4.2.2, 5.4.2.7), encoded by AYS66_RS04940 or WP_001172198.1.
- ATP + alpha-D-Ribose 5-phosphate <-> AMP + H+ + 5-Phospho-alpha-D-ribose 1-diphosphate in the cytoplasm. Phosphoribosylpyrophosphate Synthetase (EC 2.7.6.1), encoded by WP_001880733.1 or AYS66_RS05560.
- 2-Deoxy-D-ribose 1-phosphate <-> 2-deoxy-D-ribose 5-phosphate(2-) in the cytoplasm. 2-Deoxy-D-Ribose 1-Phosphate 1, 5-Phosphomutase Ec:5.4.2.7, encoded by AYS66_RS04940 or WP_001172198.1.